Pyrimidine synthesis in Bacillus thuringiensis HD 789
Subsystem of AGORA2 Bacillus thuringiensis HD 789, a genome-scale metabolic model of Bacillus thuringiensis HD 789, version 2.01. It holds 21 reactions and 17 genes.

- 2 ATP + L-glutamine + Water + Bicarbonate => 2 ADP + Carbamoyl phosphate + L-glutamate + 2 proton + hydrogenphosphate in the cytosol. Carbamoyl-Phosphate Synthase (Glutamine-Hydrolysing) (EC 6.3.5.5), encoded by 1217737.3.3563_1.peg or 1217737.3.3564_4.peg. Rhea 18636; KEGG R00575; MetaNetX MNXR96485.
- L-aspartate + Carbamoyl phosphate => N-Carbamoyl-L-aspartate + proton + hydrogenphosphate in the cytosol. aspartate carbamoyltransferase (EC 2.1.3.2), encoded by 1217737.3.3566_5.peg. Rhea 20016; KEGG R01397; MetaNetX MNXR96080.
- (S)-dihydroorotate + Water <=> N-Carbamoyl-L-aspartate + proton in the cytosol. Dihydroorotase (EC 3.5.2.3), encoded by 1217737.3.3565_6.peg. Rhea 24299; KEGG R01993; MetaNetX MNXR97428.
- ATP + L-glutamine + Water + UTP => ADP + CTP + L-glutamate + 2 proton + hydrogenphosphate in the cytosol. CTP Synthase (Glutamine) (EC 6.3.4.2), encoded by 1217737.3.5043_19.peg. Rhea 26429; KEGG R00573; MetaNetX MNXR96945.
- Orotate + 5-Phospho-alpha-D-ribose 1-diphosphate => Orotidine 5-phosphate + Diphosphate in the cytosol. Orotidine-5-phosphate pyrophosphate phosphoribosyltransferase (EC 2.4.2.10), encoded by 1217737.3.3559_13.peg. MetaNetX MNXR69599.
- proton + Orotidine 5-phosphate => Carbon dioxide + UMP in the cytosol. Orotidine-5-Phosphate Decarboxylase (EC 4.1.1.23), encoded by 1217737.3.3560_14.peg. Rhea 11599; KEGG R00965; MetaNetX MNXR102190.
- ATP + Uridine => ADP + proton + UMP in the cytosol. Uridine Kinase (ATP:Uridine) (EC 2.7.1.213, 2.7.1.48), encoded by BTF1_RS20090 or (BTF1_RS12495 or BTF1_RS12275). KEGG R00964; MetaNetX MNXR105162.
- Cytidine + dCTP => CMP + dCDP + proton in the cytosol. cytidine kinase (dCTP:Cytidine) (EC 2.7.1.48), encoded by BTF1_RS20090. MetaNetX MNXR73903.
- Cytidine + dUTP => CMP + dUDP + proton in the cytosol. cytidine kinase (dUTP:Cytidine) (EC 2.7.1.48), encoded by BTF1_RS20090. MetaNetX MNXR73904.
- Cytidine + dATP => CMP + dADP + proton in the cytosol. cytidine kinase (dATP:Cytidine) (EC 2.7.1.48), encoded by BTF1_RS20090. MetaNetX MNXR59265.
- Cytidine + dGTP => CMP + dGDP + proton in the cytosol. cytidine kinase (dGTP:Cytidine) (EC 2.7.1.48), encoded by BTF1_RS20090. MetaNetX MNXR73843.
- Cytidine + dTTP => CMP + dTDP + proton in the cytosol. cytidine kinase (dTTP:Cytidine) (EC 2.7.1.48), encoded by BTF1_RS20090. MetaNetX MNXR73844.
- GTP + Uridine => GDP + proton + UMP in the cytosol. uridine kinase (GTP:Uridine) (EC 2.7.1.48), encoded by BTF1_RS20090 or (BTF1_RS12495 or BTF1_RS12275). KEGG R00968; MetaNetX MNXR105163.
- ITP(3-) + Uridine => proton + IDP(3-) + UMP in the cytosol. uridine kinase (ITP:Uridine) (EC 2.7.1.48), encoded by BTF1_RS20090 or (BTF1_RS12495 or BTF1_RS12275). KEGG R00970; MetaNetX MNXR105164.
- Uridine + UTP => proton + UDP + UMP in the cytosol. uridine kinase (UTP:Uridine) (EC 2.7.1.48), encoded by BTF1_RS20090. MetaNetX MNXR73712.
- dCTP + Uridine => dCDP + proton + UMP in the cytosol. uridine kinase (dCTP:Uridine) (EC 2.7.1.48), encoded by BTF1_RS20090. MetaNetX MNXR73895.
- dUTP + Uridine => dUDP + proton + UMP in the cytosol. uridine kinase (dUTP:Uridine) (EC 2.7.1.48), encoded by BTF1_RS20090. MetaNetX MNXR73896.
- dATP + Uridine => dADP + proton + UMP in the cytosol. uridine kinase (dATP:Uridine) (EC 2.7.1.48), encoded by BTF1_RS20090. MetaNetX MNXR59266.
- dGTP + Uridine => dGDP + proton + UMP in the cytosol. uridine kinase (dGTP:Uridine) (EC 2.7.1.48), encoded by BTF1_RS20090. MetaNetX MNXR73814.
- dTTP + Uridine => dTDP + proton + UMP in the cytosol. uridine kinase (dTTP:Uridine) (EC 2.7.1.48), encoded by BTF1_RS20090. MetaNetX MNXR73845.
- alpha-D-Ribose 5-phosphate + uracil <=> Water + Pseudouridine 5-phosphate in the cytosol. yUMP synthetase (EC 4.2.1.70), encoded by ((BTF1_RS00160 or BTF1_RS20875 or BTF1_RS26455) and BTF1_RS16965) or (BTF1_RS21645 and unknown gene and BTF1_RS05085 and BTF1_RS17380 and unknown genes. MetaNetX MNXR70083.

Genes: 1217737.3.3566_5.peg, 1217737.3.3563_1.peg, 1217737.3.3564_4.peg, 1217737.3.5043_19.peg, 1217737.3.3565_6.peg, 1217737.3.3560_14.peg, 1217737.3.3559_13.peg, BTF1_RS20090, BTF1_RS12495, BTF1_RS12275, BTF1_RS00160, BTF1_RS20875, BTF1_RS26455, BTF1_RS16965, BTF1_RS21645, BTF1_RS05085, BTF1_RS17380